model (SysBioChalmers/EnzymeConstrained_humanModels): Drug metabolism
Organism: Homo sapiens
84 reactions and 24 genes.

reaction | equation | compartment | EC | gene rule | PMID
beta oxidation of 3-S-hydroxy-pravastatin-CoA to tatranor-CoA derivative in hepatocytes, mitochondria | 2 CoA + 2 FAD + 2 H2O + 2 NAD+ + 3'-S-hydroxy-pravastatin-CoA -> 2 acetyl-CoA + 2 FADH2 + 2 H+ + 2 NADH + O2 + 3'-S-hydroxy-pravastatin-tetranor-CoA | mitochondria | 1.3.99.-, 4.2.1.17, 1.1.1.211, 2.3.1.16 | ACADVL or HADHA or HADHB | 1680649
efflux of 3-S-hydroxy-pravastatin-tetranor into bile | ATP [cytosol] + H2O [cytosol] + 3'-S-hydroxy-pravastatin-tetranor [cytosol] -> ADP [cytosol] + H+ [cytosol] + Pi [cytosol] + 3'-S-hydroxy-pravastatin-tetranor [extracellular] | several | - | ABCG2 | 16714062, 17177112
exit of 3-S-hydroxy-pravastatin-tetranor into hepatic vein | 3'-S-hydroxy-pravastatin-tetranor [cytosol] <-> 3'-S-hydroxy-pravastatin-tetranor [extracellular] | several | - | - | 1680649, 11192473, 9804052, 16714062, 18563955
efflux of 3-S-hydroxy-pravastatin into bile | ATP [cytosol] + H2O [cytosol] + 3'-S-hydroxy-pravastatin [cytosol] -> ADP [cytosol] + H+ [cytosol] + Pi [cytosol] + 3'-S-hydroxy-pravastatin [extracellular] | several | - | ABCG2 | 16714062, 17177112
3-hydroxy pravastatin exit into portal blood | 3'-S-hydroxy-pravastatin [cytosol] <-> 3'-S-hydroxy-pravastatin [extracellular] | several | - | - | 11192473
efflux of 3-alpha-iso-pravastatin into bile | ATP [cytosol] + H2O [cytosol] + 3-alpha-iso-pravastatin [cytosol] -> ADP [cytosol] + H+ [cytosol] + Pi [cytosol] + 3-alpha-iso-pravastatin [extracellular] | several | - | ABCG2 | 16714062, 17177112
3-alpha-iso-pravastatin exit into portal blood | 3-alpha-iso-pravastatin [cytosol] <-> 3-alpha-iso-pravastatin [extracellular] | several | - | - | 11192473
formation of 3-methoxy-acetaminophen in hepatocytes | SAM + 3-hydroxy-acetaminophen -> H+ + SAH + 3-methoxy-acetaminophen | cytosol | - | - | 6705983, 3936286, 12418493
3MEACMPitr | 3-methoxy-acetaminophen [cytosol] <-> 3-methoxy-acetaminophen [endoplasmic reticulum] | several | - | - | -
glucuronidation of 3-methoxy-acetaminophen in hepatocytes | SAH + UDP-glucuronate + 3-methoxy-acetaminophen -> SAM + UDP + glucuronide-conjugate of 3-methoxy-acetaminophen | endoplasmic reticulum | 2.4.1.17 | UGT1A6 or UGT1A1 | 1026559, 11215692
efflux of 3-keto-5,6,-dihydroxy-pravastatin into bile | ATP [cytosol] + H2O [cytosol] + 3-keto-5,6,-dihydroxy-pravastatin [cytosol] -> ADP [cytosol] + H+ [cytosol] + Pi [cytosol] + 3-keto-5,6,-dihydroxy-pravastatin [extracellular] | several | - | ABCG2 | 16714062, 17177112
exit of 3-keto-5,6,-dihydroxy-pravastatin into hepatic vein | 3-keto-5,6,-dihydroxy-pravastatin [cytosol] <-> 3-keto-5,6,-dihydroxy-pravastatin [extracellular] | several | - | - | 1680649, 11192473, 9804052, 16714062, 18563955
efflux of 5,6-epoxy-3-alpha-iso-pravastatin into bile | ATP [cytosol] + H2O [cytosol] + 5,6-epoxy-3-alpha-iso-pravastatin [cytosol] -> ADP [cytosol] + H+ [cytosol] + Pi [cytosol] + 5,6-epoxy-3-alpha-iso-pravastatin [extracellular] | several | - | ABCG2 | 16714062, 17177112
exit of 5,6-epoxy-3-alpha-iso-pravastatin into hepatic vein | 5,6-epoxy-3-alpha-iso-pravastatin [cytosol] <-> 5,6-epoxy-3-alpha-iso-pravastatin [extracellular] | several | - | - | 1680649, 11192473, 9804052, 16714062, 18563955
efflux of 6-epipravastatin into bile | ATP [cytosol] + H2O [cytosol] + 6-epipravastatin [cytosol] -> ADP [cytosol] + H+ [cytosol] + Pi [cytosol] + 6-epipravastatin [extracellular] | several | - | ABCG2 | 16714062, 17177112
6-epi-pravastatin exit into portal blood | 6-epipravastatin [cytosol] <-> 6-epipravastatin [extracellular] | several | - | - | 11192473
efflux of 7-hydroxy-3-alpha-iso-pravastatin into bile | ATP [cytosol] + H2O [cytosol] + 7-hydroxy-3-alpha-iso-pravastatin [cytosol] -> ADP [cytosol] + H+ [cytosol] + Pi [cytosol] + 7-hydroxy-3-alpha-iso-pravastatin [extracellular] | several | - | ABCG2 | 16714062, 17177112
exit of 7-hydroxy-3-alpha-iso-pravastatin into hepatic vein | 7-hydroxy-3-alpha-iso-pravastatin [cytosol] <-> 7-hydroxy-3-alpha-iso-pravastatin [extracellular] | several | - | - | 1680649, 11192473, 9804052, 16714062, 18563955
uptake of acetaminophen by the hepatocytes | ATP [cytosol] + H2O [cytosol] + acetaminophen/paracetamol [extracellular] -> ADP [cytosol] + H+ [cytosol] + Pi [cytosol] + acetaminophen/paracetamol [cytosol] | several | - | ABCC3 | -
sulphation of acetaminophen in hepatocytes | PAPS + acetaminophen/paracetamol -> H+ + PAP + sulphate-conjugate-acetaminophen | cytosol | 2.8.2.1 | SULT1A1 | 2088871, 11535246, 9194521, 11215692
efflux of acetaminophen-sulphate into hepatic vein | ATP [cytosol] + H2O [cytosol] + sulphate-conjugate-acetaminophen [cytosol] -> ADP [cytosol] + H+ [cytosol] + Pi [cytosol] + sulphate-conjugate-acetaminophen [extracellular] | several | - | ABCC3 or ABCC4 | 17640958
ACMPitr | acetaminophen/paracetamol [cytosol] <-> acetaminophen/paracetamol [endoplasmic reticulum] | several | - | - | -
oxidation of acetaminophen to 3-OH-acetaminophen in hepatocytes | H+ + NADPH + O2 + acetaminophen/paracetamol -> H2O + NADP+ + 3-hydroxy-acetaminophen | endoplasmic reticulum | 1.14.13.- | CYP2E1 | 11095574
3OHACMPitr | 3-hydroxy-acetaminophen [cytosol] <-> 3-hydroxy-acetaminophen [endoplasmic reticulum] | several | - | - | -
glucuronidation of acetaminophen in hepatocytes | UDP-glucuronate + acetaminophen/paracetamol -> H+ + UDP + Acetaminophen glucuronide | endoplasmic reticulum | 2.4.1.17 | UGT1A6 or UGT1A1 | 11714888, 11215692
uptake of allopurinol by the hepatocytes | allopurinol [extracellular] <-> allopurinol [cytosol] | several | - | SLC22A7 | 17655371
oxidation of allopurinol to oxypurinol in hepatocytes | H2O + O2 + allopurinol -> H2O2 + oxypurinol | cytosol | 1.17.3.2, 1.2.3.1 | AOX1 | 17655371
uptake of atorvastatin by enterocytes by MCT1 | H+ [extracellular] + atorvastatin-acid [extracellular] <-> H+ [cytosol] + atorvastatin-acid [cytosol] | several | - | SLC16A1 | 10751037, 14695265, 9639576
ATVACIDitr | atorvastatin-acid [cytosol] <-> atorvastatin-acid [endoplasmic reticulum] | several | - | - | -
glucuronidation of atorvastatin to atorvastatin acyl glucuronide (G2) in hepatocytes | UDP-glucuronate + atorvastatin-acid -> UDP + atorvastatin-acyl-glucuronide / G2 | endoplasmic reticulum | 2.4.1.17 | UGT1A1 or ENSG00000242366 | 17470524
spontaneous conversion of glucuronide (G2) to lactone form of atorvastatin | atorvastatin-acyl-glucuronide / G2 -> glucuronate + atorvastatin-lactone | endoplasmic reticulum | - | - | 17470524
glucuronidation of atorvastatin lactone to atorvastain lactone ether glucuronide (G3) in hepatocytes | UDP-glucuronate + atorvastatin-lactone -> H+ + UDP + atorvastatin-lactone-ether-glucuronide / G3 | endoplasmic reticulum | 2.4.1.17 | UGT1A1 or ENSG00000242366 | 17470524
exit of cerivastatin-M1 into hepatic vein | cerivastatin-M1 [cytosol] <-> cerivastatin-M1 [extracellular] | several | - | - | 10976657
efflux of cerivastatin-M1 into bile | ATP [cytosol] + H2O [cytosol] + cerivastatin-M1 [cytosol] -> ADP [cytosol] + H+ [cytosol] + Pi [cytosol] + cerivastatin-M1 [extracellular] | several | - | ABCG2 | -
efflux of cerivastatin-M23 into bile | ATP [cytosol] + H2O [cytosol] + cerivastatin-M23 [cytosol] -> ADP [cytosol] + H+ [cytosol] + Pi [cytosol] + cerivastatin-M23 [extracellular] | several | - | ABCG2 | -
exit of cerivastatin-M23 into hepatic vein | cerivastatin-M23 [cytosol] <-> cerivastatin-M23 [extracellular] | several | - | - | 10976657
efflux of cerivastatin-M24 into bile | ATP [cytosol] + H2O [cytosol] + cerivastatin-M24 [cytosol] -> ADP [cytosol] + H+ [cytosol] + Pi [cytosol] + cerivastatin-M24 [extracellular] | several | - | ABCG2 | -
exit of cerivastatin-M24 into hepatic vein | cerivastatin-M24 [cytosol] <-> cerivastatin-M24 [extracellular] | several | - | - | 10976657
efflux of desacyl dehydro-pravastatin into bile | ATP [cytosol] + H2O [cytosol] + desacyl dehydro-pravastatin [cytosol] -> ADP [cytosol] + H+ [cytosol] + Pi [cytosol] + desacyl dehydro-pravastatin [extracellular] | several | - | ABCG2 | 16714062, 17177112
exit of desacyl dehydro-pravastatin into hepatic vein | desacyl dehydro-pravastatin [cytosol] <-> desacyl dehydro-pravastatin [extracellular] | several | - | - | 1680649, 11192473, 9804052, 16714062, 18563955
efflux of fluvastatin from enterocytes into portal blood | fluvastatin [cytosol] <-> fluvastatin [extracellular] | several | - | - | 11368292
uptake of ibuprofen-R into hepatocytes | urate [cytosol] + ibuprofen-R [extracellular] <-> urate [extracellular] + ibuprofen-R [cytosol] | several | - | - | 9918568, 21389119, 10462545, 18309312, 12883891
thioesterification of ibuprofen_R in hepatocytes | ATP + CoA + ibuprofen-R -> AMP + PPi + ibuprofen-CoA-R form | cytosol | 6.2.1.3 | ACSL1 | 10725307, 1859831, 8381432, 18988084
chiral conversion of R to S form of iburpofen in hepatocytes | ibuprofen-CoA-R form <-> ibuprofen-CoA-S form | cytosol | 5.1.99.4 | AMACR | 8381432, 19949916
hydrolysis of ibuprofen-CoA in hepatocytes | H2O + ibuprofen-CoA-S form -> CoA + H+ + ibuprofen-S | cytosol | 3.1.2.2, 3.1.2.27, 3.1.2.- | ACOT8 or ACOT2 or ACOT4 | 9299485
passive diffusion of ibuprofen_R | ibuprofen-R [extracellular] <-> ibuprofen-R [cytosol] | several | - | - | 20726987
uptake of losartan via diffusion into enterocytes | Losartan [extracellular] <-> Losartan [cytosol] | several | - | - | 10725273, 18824524
LSTNitr | Losartan [cytosol] <-> Losartan [endoplasmic reticulum] | several | - | - | -
glucuronidation of losartan to losartan-M7/Losartan-N2-glucuronide in hepatocytes | UDP-glucuronate + Losartan -> UDP + Losartan-N2-glucuronide / Losartan-M7 | endoplasmic reticulum | 2.4.1.17 | UGT1A1 or ENSG00000242366 | 16029066, 1352222, 18378273
efflux of pitavastatin by BCRP from the enterocytes into lumen | ATP [cytosol] + H2O [cytosol] + pitavastatin [cytosol] -> ADP [cytosol] + H+ [cytosol] + Pi [cytosol] + pitavastatin [extracellular] | several | - | ABCG2 | 23140240
efflux of pitavastatin from enterocytes into portal blood | pitavastatin [cytosol] <-> pitavastatin [extracellular] | several | - | - | 17721009, 17657716, 17086094
pravastatin efflux into lumen for excretion into feces | ATP [cytosol] + H2O [cytosol] + pravastatin [cytosol] -> ADP [cytosol] + H+ [cytosol] + Pi [cytosol] + pravastatin [extracellular] | several | - | ABCG2 | 17177112
pravastatin exit into portal blood | pravastatin [cytosol] <-> pravastatin [extracellular] | several | - | - | 11192473
efflux of pravastatin glucuronide into bile | ATP [cytosol] + H2O [cytosol] + pravastatin glucuronide [cytosol] -> ADP [cytosol] + H+ [cytosol] + Pi [cytosol] + pravastatin glucuronide [extracellular] | several | - | ABCG2 | 16714062, 17177112
exit of pravastatin glucuronide into hepatic vein | pravastatin glucuronide [cytosol] <-> pravastatin glucuronide [extracellular] | several | - | - | 1680649, 11192473, 9804052, 16714062, 18563955
efflux of rosuvastatin by BCRP from the enterocytes into lumen | ATP [cytosol] + H2O [cytosol] + rosuvastatin [cytosol] -> ADP [cytosol] + H+ [cytosol] + Pi [cytosol] + rosuvastatin [extracellular] | several | - | ABCG2 | 23140240
exit of rosuvastatin into hepatic vein | rosuvastatin [cytosol] <-> rosuvastatin [extracellular] | several | - | - | 11256847, 14693307
efflux of triol metabolite of pravastatin into bile | ATP [cytosol] + H2O [cytosol] + triol metabolite of pravastatin [cytosol] -> ADP [cytosol] + H+ [cytosol] + Pi [cytosol] + triol metabolite of pravastatin [extracellular] | several | - | ABCG2 | 16714062, 17177112
exit of triol metabolite of pravastatin into hepatic vein | triol metabolite of pravastatin [cytosol] <-> triol metabolite of pravastatin [extracellular] | several | - | - | 1680649, 11192473, 9804052, 16714062, 18563955
3HPVSCOAitm | 3'-S-hydroxy-pravastatin-CoA [mitochondria] <-> 3'-S-hydroxy-pravastatin-CoA [cytosol] | several | - | - | -
3HPVSCOAitx | 3'-S-hydroxy-pravastatin-CoA [cytosol] <-> 3'-S-hydroxy-pravastatin-CoA [peroxisome] | several | - | - | -
beta oxidation of 3-S-hydroxy-pravastatin-CoA to tetranor-CoA in hepatocytes, peroxisomes | 2 CoA + 2 H2O + 2 NAD+ + O2 + 3'-S-hydroxy-pravastatin-CoA -> 2 acetyl-CoA + 2 H+ + 2 H2O2 + 2 NADH + 3'-S-hydroxy-pravastatin-tetranor-CoA | peroxisome | 1.3.3.6, 4.2.1.17, 1.1.1.35, 2.3.1.16 | ACAA1 or EHHADH or HSD17B4 or ACOX1 | 1680649
FVSitx | fluvastatin [cytosol] <-> fluvastatin [peroxisome] | several | - | - | -
formation of deoxy-fluvastatin-dinor | CoA + H2O + NAD+ + fluvastatin -> acetyl-CoA + H+ + H2O2 + NADH + deoxy-fluvastatin-dinor | peroxisome | 1.3.3.6, 4.2.1.17, 1.1.1.35, 2.3.1.16 | ACAA1 or EHHADH or HSD17B4 or ACOX1 | 9804052, 8104114
3HPVSCOAhc | ATP + CoA + 3'-S-hydroxy-pravastatin -> AMP + PPi + 3'-S-hydroxy-pravastatin-CoA | cytosol | - | - | -
FVSCOAhc | ATP + CoA + fluvastatin -> AMP + PPi + fluvastatin-CoA form | cytosol | - | - | -
FVSCOAitx | fluvastatin-CoA form [cytosol] <-> fluvastatin-CoA form [peroxisome] | several | - | - | -
beta oxidation (4 cycles) & CYP oxidation of fluvastatin-CoA to des-isoproylpropionic-acid-fluvastatin-CoA in hepatocytes | 4 CoA + 4 NAD+ + NADPH + 2 O2 + fluvastatin-CoA form -> 4 acetyl-CoA + 4 H+ + 2 H2O + 2 H2O2 + 4 NADH + NADP+ + des-isoproylpropionic-acid-fluvastatin-CoA | peroxisome | 1.3.3.6, 4.2.1.17, 1.1.1.35, 2.3.1.16, 1.14.13.- | ACAA1 or EHHADH or HSD17B4 or ACOX1 | 9804052, 8104114
PTVSTitr | pitavastatin [cytosol] <-> pitavastatin [endoplasmic reticulum] | several | - | - | -
glucuronidation of pitavastatin in hepatocytes | 2 UDP-glucuronate + pitavastatin -> 2 UDP + pitavastatin-glucuronide | endoplasmic reticulum | 2.4.1.17 | UGT1A6 or UGT1A1 | 12519692, 15801541, 11950779
efflux of acetaminophen-glutathione-conjugate from enterocytes into portal blood | ATP [cytosol] + H2O [cytosol] + acetaminophen-glutathione-conjugate [cytosol] -> ADP [cytosol] + H+ [cytosol] + Pi [cytosol] + acetaminophen-glutathione-conjugate [extracellular] | several | - | ABCC3 | -
uptake of acetaminophen-glutathione-conjugate by the hepatocytes | ATP [cytosol] + H2O [cytosol] + acetaminophen-glutathione-conjugate [extracellular] -> ADP [cytosol] + H+ [cytosol] + Pi [cytosol] + acetaminophen-glutathione-conjugate [cytosol] | several | - | ABCC3 | -
efflux of acetaminophen-glucuronide-conjugate from enterocytes into portal blood | ATP [cytosol] + H2O [cytosol] + Acetaminophen glucuronide [cytosol] -> ADP [cytosol] + H+ [cytosol] + Pi [cytosol] + Acetaminophen glucuronide [extracellular] | several | - | ABCC3 | -
uptake of acetaminophen-glucuronide-conjugate by the hepatocytes | ATP [cytosol] + H2O [cytosol] + Acetaminophen glucuronide [extracellular] -> ADP [cytosol] + H+ [cytosol] + Pi [cytosol] + Acetaminophen glucuronide [cytosol] | several | - | ABCC3 | -
efflux of cerivastatin by P-gp or BCRP from the enterocytes into lumen | ATP [cytosol] + H2O [cytosol] + cerivastatin [cytosol] -> ADP [cytosol] + H+ [cytosol] + Pi [cytosol] + cerivastatin [extracellular] | several | 3.6.3.44 | ABCG2 | 20103563
cerivastatin uptake by enterocytes | cerivastatin [extracellular] <-> cerivastatin [cytosol] | several | - | - | 10976657
beta-glucuronidase of cerivastatin-M1-glucuronide to M1 form | H2O + cerivastatin-M1-glucuronide -> glucuronate + cerivastatin-M1 | endoplasmic reticulum | 3.2.1.31 | GUSB | 9172950, 11950779, 15801541
glucuronidation of cerivastatin-M1 | UDP-glucuronate + cerivastatin-M1 -> H+ + UDP + cerivastatin-M1-glucuronide | endoplasmic reticulum | 2.4.1.17 | UGT1A1 | 9172950, 11950779, 15801541
beta-glucuronidase of cerivastatin-M23-glucuronide to M23 form | H2O + cerivastatin-M23-glucuronide -> glucuronate + cerivastatin-M23 | endoplasmic reticulum | 3.2.1.31 | GUSB | 9172950, 11950779, 15801541
glucuronidation of cerivastatin-M23 | UDP-glucuronate + cerivastatin-M23 -> H+ + UDP + cerivastatin-M23-glucuronide | endoplasmic reticulum | 2.4.1.17 | UGT1A1 | 9172950, 11950779, 15801541
efflux of acetaminophen-mercapturate-conjugate from enterocytes into portal blood | ATP [cytosol] + H2O [cytosol] + acetaminophen-mercapturate-conjugate/N-acetyl-cysteine-acetaminophen [cytosol] -> ADP [cytosol] + H+ [cytosol] + Pi [cytosol] + acetaminophen-mercapturate-conjugate/N-acetyl-cysteine-acetaminophen [extracellular] | several | - | ABCC3 | -
uptake of acetaminophen-mercapturate-conjugate by the hepatocytes | ATP [cytosol] + H2O [cytosol] + acetaminophen-mercapturate-conjugate/N-acetyl-cysteine-acetaminophen [extracellular] -> ADP [cytosol] + H+ [cytosol] + Pi [cytosol] + acetaminophen-mercapturate-conjugate/N-acetyl-cysteine-acetaminophen [cytosol] | several | - | ABCC3 | -
beta-glucuronidation of simvastatin-acyl-glucuronide to simvastatin dihydroxy acid form | H2O + simvastatin-acyl-glucuronide -> glucuronate + H+ + simvastatin dihydroxy acid form | endoplasmic reticulum | 3.2.1.31 | GUSB | 11950779
glucuronidation of the open acid form of simvastatin | UDP-glucuronate + simvastatin dihydroxy acid form -> UDP + simvastatin-acyl-glucuronide | endoplasmic reticulum | 2.4.1.17 | UGT1A1 | 11950779